MAGs_co_8030 (ParkinsonLab/ChickenGIT_modeling): adenosine nucleotides degradation II
Organism: an organism or community that the file does not name
11 reactions and 1 gene.

- Phosphate + Adenosine ⇌ Ribose 1-phosphate + Adenine in the cytosol. Adenosine:phosphate alpha-D-ribosyltransferase (EC 2.4.2.1), encoded by MAGs_co_8030_fna21_8896_8141. KEGG R01561; MetaNetX MNXR103343.
- Phosphate + Deoxyadenosine ⇌ Adenine + deoxyribose-1-phosphate in the cytosol. Deoxyadenosine:orthophosphate ribosyltransferase (EC 2.4.2.1), encoded by MAGs_co_8030_fna21_8896_8141. KEGG R02557; MetaNetX MNXR103344.
- Phosphate + Deoxyguanosine ⇌ Guanine + deoxyribose-1-phosphate in the cytosol. Deoxyguanosine:orthophosphate ribosyltransferase (EC 2.4.2.1), encoded by MAGs_co_8030_fna21_8896_8141. KEGG R01969; MetaNetX MNXR103346.
- Phosphate + Guanosine ⇌ Ribose 1-phosphate + Guanine in the cytosol. guanosine:phosphate alpha-D-ribosyltransferase (EC 2.4.2.1), encoded by MAGs_co_8030_fna21_8896_8141. KEGG R02147; MetaNetX MNXR103345.
- Phosphate + Inosine ⇌ Ribose 1-phosphate + HYXN in the cytosol. inosine:phosphate alpha-D-ribosyltransferase (EC 2.4.2.1), encoded by MAGs_co_8030_fna21_8896_8141. KEGG R01863; MetaNetX MNXR103347.
- Phosphate + Deoxyinosine ⇌ HYXN + deoxyribose-1-phosphate in the cytosol. Deoxyinosine:orthophosphate ribosyltransferase (EC 2.4.2.1), encoded by MAGs_co_8030_fna21_8896_8141. KEGG R02748; MetaNetX MNXR103348.
- Phosphate + Deoxyuridine ⇌ Uracil + deoxyribose-1-phosphate in the cytosol. deoxyuridine:orthophosphate 2-deoxy-D-ribosyltransferase (EC 2.4.2.1), encoded by MAGs_co_8030_fna21_8896_8141. KEGG R02484; MetaNetX MNXR97818.
- Phosphate + Nebularine ⇌ Ribose 1-phosphate + Purine in the cytosol. purine-nucleoside:phosphate ribosyltransferase (EC 2.4.2.1), encoded by MAGs_co_8030_fna21_8896_8141. KEGG R08368; MetaNetX MNXR103350.
- Phosphate + N-Ribosylnicotinamide → H+ + Ribose 1-phosphate + Nicotinamide in the cytosol. N-Ribosylnicotinamide:orthophosphate ribosyltransferase (EC 2.4.2.1), encoded by MAGs_co_8030_fna21_8896_8141. KEGG R02294; MetaNetX MNXR103048.
- Phosphate + Nicotinate D-ribonucleoside → H+ + Ribose 1-phosphate + Niacin in the cytosol. Nicotinate D-ribonucleoside:orthophosphate ribosyltransferase (EC 2.4.2.1), encoded by MAGs_co_8030_fna21_8896_8141. KEGG R02295; MetaNetX MNXR102011.
- Phosphate + Xanthosine → Ribose 1-phosphate + XAN in the cytosol. Xanthosine:orthophosphate ribosyltransferase (EC 2.4.2.1), encoded by MAGs_co_8030_fna21_8896_8141. KEGG R02297; MetaNetX MNXR103349.